Pathway: Pantothenate and CoA biosynthesis - Dokdonia sp. Dokd-P16
KEGG pathway dod00770
Organism: Dokdonia sp. Dokd-P16 (Prokaryotes > Bacteria > Bacteroidota > Dokdonia)
Genes are placed on KEGG's reference pathway by orthology. The organism may not use every step.
Class: Metabolism > Metabolism of cofactors and vitamins

Pantothenate biosynthesis, valine/L-aspartate => pantothenate (module M00119, complete in this genome)
(1) L-Valine <=> 3-Methyl-2-oxobutanoic acid. L-Valine + 2-Oxoglutarate <=> 3-Methyl-2-oxobutanoic acid + L-Glutamate (R01214, EC 2.6.1.42). Catalysed by branched-chain amino acid aminotransferase: DCS32_08445, DCS32_10705.
(2) 3-Methyl-2-oxobutanoic acid => 2-Dehydropantoate. 5,10-Methylenetetrahydrofolate + 3-Methyl-2-oxobutanoic acid + H2O <=> Tetrahydrofolate + 2-Dehydropantoate (R01226, EC 2.1.2.11). Catalysed by 3-methyl-2-oxobutanoate hydroxymethyltransferase: panB (DCS32_00780).
(3) 2-Dehydropantoate <=> (R)-Pantoate. (R)-Pantoate + NADP+ <=> 2-Dehydropantoate + NADPH + H+ (R02472, EC 1.1.1.169). Catalysed by 2-dehydropantoate 2-reductase: DCS32_05215.
(4) New starting compound: L-Aspartate => beta-Alanine. L-Aspartate <=> beta-Alanine + CO2 (R00489, EC 4.1.1.11). Catalysed by aspartate 1-decarboxylase: DCS32_07335.
(5) (R)-Pantoate + beta-Alanine => Pantothenate. ATP + (R)-Pantoate + beta-Alanine <=> AMP + Diphosphate + Pantothenate (R02473, EC 6.3.2.1). Catalysed by pantoate--beta-alanine ligase: DCS32_07340.

Coenzyme A biosynthesis, pantothenate => CoA (module M00120, complete in this genome)
(1) Pantothenate => D-4'-Phosphopantothenate. ATP + Pantothenate <=> ADP + D-4'-Phosphopantothenate (R03018, EC 2.7.1.33). Catalysed by type III pantothenate kinase: DCS32_08945.
(2) D-4'-Phosphopantothenate => (R)-4'-Phosphopantothenoyl-L-cysteine. CTP + D-4'-Phosphopantothenate + L-Cysteine <=> CMP + Diphosphate + (R)-4'-Phosphopantothenoyl-L-cysteine (R04231, EC 6.3.2.5). Catalysed by phosphopantothenoylcysteine decarboxylase / phosphopantothenate---cysteine ligase: coaBC (DCS32_09965).
(3) (R)-4'-Phosphopantothenoyl-L-cysteine => Pantetheine 4'-phosphate. (R)-4'-Phosphopantothenoyl-L-cysteine <=> Pantetheine 4'-phosphate + CO2 (R03269, EC 4.1.1.36). Catalysed by phosphopantothenoylcysteine decarboxylase / phosphopantothenate---cysteine ligase: coaBC.
(4) Pantetheine 4'-phosphate <=> Dephospho-CoA. ATP + Pantetheine 4'-phosphate <=> Diphosphate + Dephospho-CoA (R03035, EC 2.7.7.3). Catalysed by pantetheine-phosphate adenylyltransferase: DCS32_01970.
(5) Dephospho-CoA => CoA. ATP + Dephospho-CoA <=> ADP + CoA (R00130, EC 2.7.1.24). Catalysed by dephospho-CoA kinase: DCS32_09995.

Further reactions
3-Aminopropanal => beta-Alanine. 3-Aminopropanal + NAD+ + H2O <=> beta-Alanine + NADH + H+ (R00904, EC 1.2.1.3). Catalysed by aldehyde dehydrogenase (NAD+): DCS32_10435.
CoA + Apo-[acyl-carrier protein] => Acyl-carrier protein + Adenosine 3',5'-bisphosphate. CoA + Apo-[acyl-carrier protein] <=> Adenosine 3',5'-bisphosphate + Acyl-carrier protein (R01625, EC 2.7.8.-). Catalysed by 4'-phosphopantetheinyl transferase: DCS32_15570, DCS32_05100.
Acyl-carrier protein => Pantetheine 4'-phosphate + Apo-[acyl-carrier protein]. Acyl-carrier protein + H2O <=> Pantetheine 4'-phosphate + Apo-[acyl-carrier protein] (R01623, EC 3.1.4.14). Catalysed by acyl carrier protein phosphodiesterase: DCS32_13255.
Pyruvate => (S)-2-Acetolactate. (S)-2-Acetolactate + CO2 <=> 2 Pyruvate (R00226, EC 2.2.1.6). Catalysed by acetolactate synthase I/II/III large subunit: ilvB (DCS32_10445); acetolactate synthase I/III small subunit: ilvN (DCS32_10450).
(S)-2-Acetolactate => (R)-2,3-Dihydroxy-3-methylbutanoate. (R)-2,3-Dihydroxy-3-methylbutanoate + NADP+ <=> (S)-2-Acetolactate + NADPH + H+ (R04439, EC 1.1.1.86). Catalysed by ketol-acid reductoisomerase: DCS32_10455.
(R)-2,3-Dihydroxy-3-methylbutanoate => 3-Methyl-2-oxobutanoic acid. (R)-2,3-Dihydroxy-3-methylbutanoate <=> 3-Methyl-2-oxobutanoic acid + H2O (R04441, EC 4.2.1.9). Catalysed by dihydroxy-acid dehydratase: ilvD (DCS32_10440).
Pantetheine => Pantetheine 4'-phosphate. ATP + Pantetheine <=> ADP + Pantetheine 4'-phosphate (R02971, EC 2.7.1.33). Catalysed by type III pantothenate kinase: DCS32_08945.
N-((R)-Pantothenoyl)-L-cysteine => (R)-4'-Phosphopantothenoyl-L-cysteine. ATP + N-((R)-Pantothenoyl)-L-cysteine <=> ADP + (R)-4'-Phosphopantothenoyl-L-cysteine (R04391, EC 2.7.1.33). Catalysed by type III pantothenate kinase: DCS32_08945.

Modules complete in this genome
Valine/isoleucine biosynthesis, pyruvate => valine / 2-oxobutanoate => isoleucine (M00019)
Pantothenate biosynthesis, valine/L-aspartate => pantothenate (M00119)
Coenzyme A biosynthesis, pantothenate => CoA (M00120)
